Pathway: 2-Oxocarboxylic acid metabolism - Plasmodium yoelii
KEGG pathway pyo01210
Organism: Plasmodium yoelii (Eukaryotes > Protists > Alveolates > Apicomplexans)
The steps and any description are KEGG's general ones. This genome's genes are matched to them by orthology.
Class: Pathway map

2-Oxocarboxylic acids, also called 2-oxo acids and alpha-keto acids, are the most elementary set of metabolites that includes pyruvate (2-oxopropanoate), 2-oxobutanoate, oxaloacetate (2-oxosuccinate) and 2-oxoglutarate. This diagram illustrates the architecture of chain extension and modification reaction modules for 2-oxocarboxylic acids. The chain extension module RM001 is a tricarboxylic pathway where acetyl-CoA derived carbon is used to extend the chain length by one. The chain modification modules RM002 (including RM032) and RM033, together with a reductive amination step (RC00006 or RC00036), generate basic and branched-chain amino acids, respectively. The modification module RM030 is used in the biosynthesis of glucosinolates, a class of plant secondary metabolites, for conversion to oxime followed by addition of thio-glucose moiety. Furthermore, the chain extension from 2-oxoadipate to 2-oxosuberate is followed by coenzyme B biosynthesis in methonogenic archaea.

Citrate cycle, first carbon oxidation, oxaloacetate => 2-oxoglutarate (module M00010, complete in this genome):
1) Oxaloacetate + Acetyl-CoA => Citrate. Citrate + CoA <=> Acetyl-CoA + H2O + Oxaloacetate (R00351, EC 2.3.3.1). Catalysed by citrate synthase: PY17X_0507800.
2) Citrate => Isocitrate. Citrate <=> cis-Aconitate + H2O (R01325, EC 4.2.1.3). Catalysed by aconitate hydratase: PY17X_1360900. Then: Isocitrate <=> cis-Aconitate + H2O (R01900, EC 4.2.1.3). Catalysed by aconitate hydratase: PY17X_1360900. Alternatively: Citrate <=> Isocitrate (R01324, EC 4.2.1.3). Catalysed by aconitate hydratase: PY17X_1360900.
3) Isocitrate => 2-Oxoglutarate. Isocitrate + NADP+ <=> Oxalosuccinate + NADPH + H+ (R01899, EC 1.1.1.42). Catalysed by isocitrate dehydrogenase: PY17X_1364300. Then: Oxalosuccinate <=> 2-Oxoglutarate + CO2 (R00268, EC 1.1.1.42). Catalysed by isocitrate dehydrogenase: PY17X_1364300. Alternatively: Isocitrate + NADP+ <=> 2-Oxoglutarate + CO2 + NADPH + H+ (R00267, EC 1.1.1.42). Catalysed by isocitrate dehydrogenase: PY17X_1364300.

Further reactions:
- Links 2-Oxoglutarate + L-Phenylalanine and L-Glutamate + Phenylpyruvate. L-Phenylalanine + 2-Oxoglutarate <=> Phenylpyruvate + L-Glutamate (R00694, EC 2.6.1.1). Catalysed by aspartate aminotransferase, mitochondrial: PY17X_0302900.
- Links 2-Oxoglutarate + L-Tyrosine and L-Glutamate + 3-(4-Hydroxyphenyl)pyruvate. L-Tyrosine + 2-Oxoglutarate <=> 3-(4-Hydroxyphenyl)pyruvate + L-Glutamate (R00734, EC 2.6.1.1). Catalysed by aspartate aminotransferase, mitochondrial: PY17X_0302900.
- 2-Oxoglutarate => Succinyl-CoA. 2-Oxoglutarate + CoA + NAD+ <=> Succinyl-CoA + CO2 + NADH + H+ (R08549, EC 1.2.1.105). Catalysed by 2-oxoglutarate dehydrogenase E1 component: PY17X_0710300; dihydrolipoyl dehydrogenase: PY17X_0715100, PY17X_1449400; 2-oxoglutarate dehydrogenase E2 component (dihydrolipoamide succinyltransferase): PY17X_1420800.
- 2-Oxoadipate => Glutaryl-CoA. 2-Oxoadipate + CoA + NAD+ <=> Glutaryl-CoA + CO2 + NADH + H+ (R01933, EC 1.2.1.-). Catalysed by dihydrolipoyl dehydrogenase: PY17X_0715100, PY17X_1449400; 2-oxoglutarate dehydrogenase E2 component (dihydrolipoamide succinyltransferase): PY17X_1420800.
- Pyruvate => Acetyl-CoA. Pyruvate + CoA + NAD+ <=> Acetyl-CoA + CO2 + NADH + H+ (R00209, EC 1.2.1.104). Catalysed by pyruvate dehydrogenase E1 component subunit alpha: PY17X_0925800; pyruvate dehydrogenase E1 component subunit beta: PY17X_1314000; dihydrolipoyl dehydrogenase: PY17X_0715100, PY17X_1449400; pyruvate dehydrogenase E2 component (dihydrolipoyllysine-residue acetyltransferase): PY17X_0506100.
- 3-Methyl-2-oxobutanoic acid => 2-Methylpropanoyl-CoA. 3-Methyl-2-oxobutanoic acid + CoA + NAD+ <=> 2-Methylpropanoyl-CoA + CO2 + NADH + H+ (R01210, EC 1.2.1.25). Catalysed by 2-oxoisovalerate dehydrogenase E1 component subunit alpha: PY17X_1412900; 2-oxoisovalerate dehydrogenase E1 component subunit beta: PY17X_1105300; dihydrolipoyl dehydrogenase: PY17X_0715100, PY17X_1449400; 2-oxoisovalerate dehydrogenase E2 component (dihydrolipoyl transacylase): PY17X_0404500.
- (S)-3-Methyl-2-oxopentanoic acid => (S)-2-Methylbutanoyl-CoA. (S)-3-Methyl-2-oxopentanoic acid + CoA + NAD+ <=> (S)-2-Methylbutanoyl-CoA + CO2 + NADH + H+ (R03171, EC 1.2.1.25). Catalysed by 2-oxoisovalerate dehydrogenase E1 component subunit alpha: PY17X_1412900; 2-oxoisovalerate dehydrogenase E1 component subunit beta: PY17X_1105300; dihydrolipoyl dehydrogenase: PY17X_0715100, PY17X_1449400; 2-oxoisovalerate dehydrogenase E2 component (dihydrolipoyl transacylase): PY17X_0404500.
- Oxaloacetate <=> L-Aspartate. L-Aspartate + 2-Oxoglutarate <=> Oxaloacetate + L-Glutamate (R00355, EC 2.6.1.1). Catalysed by aspartate aminotransferase, mitochondrial: PY17X_0302900.
- 4-Methyl-2-oxopentanoate => 3-Methylbutanoyl-CoA. 4-Methyl-2-oxopentanoate + CoA + NAD+ <=> 3-Methylbutanoyl-CoA + CO2 + NADH + H+ (R01651, EC 1.2.1.25). Catalysed by 2-oxoisovalerate dehydrogenase E1 component subunit alpha: PY17X_1412900; 2-oxoisovalerate dehydrogenase E1 component subunit beta: PY17X_1105300; dihydrolipoyl dehydrogenase: PY17X_0715100, PY17X_1449400; 2-oxoisovalerate dehydrogenase E2 component (dihydrolipoyl transacylase): PY17X_0404500.

Modules complete in this genome:
- Citrate cycle, first carbon oxidation, oxaloacetate => 2-oxoglutarate (M00010)
- Pyruvate oxidation, pyruvate => acetyl-CoA (M00307)
